Pathway: Folate biosynthesis - Bacillus mycoides ATCC 6462
KEGG pathway bmyo00790
Organism: Bacillus mycoides ATCC 6462 (Prokaryotes > Bacteria > Bacilli > Bacillus)
Genes are placed on KEGG's reference pathway by orthology. The organism may not use every step.
Class: Metabolism > Metabolism of cofactors and vitamins

Tetrahydrofolate biosynthesis, GTP => THF (module M00126, complete in this genome)
(1) GTP => Formamidopyrimidine nucleoside triphosphate. GTP + H2O <=> Formamidopyrimidine nucleoside triphosphate (R00428, EC 3.5.4.16). Catalysed by GTP cyclohydrolase IA: folE (BG05_4380).
(2) Formamidopyrimidine nucleoside triphosphate => 2,5-Diaminopyrimidine nucleoside triphosphate. Formamidopyrimidine nucleoside triphosphate + H2O <=> 2,5-Diaminopyrimidine nucleoside triphosphate + Formate (R05046, EC 3.5.4.16). Catalysed by GTP cyclohydrolase IA: folE.
(3) 2,5-Diaminopyrimidine nucleoside triphosphate <=> 2,5-Diamino-6-(5'-triphosphoryl-3',4'-trihydroxy-2'-oxopentyl)-amino-4-oxopyrimidine (R05048, EC 3.5.4.16). Catalysed by GTP cyclohydrolase IA: folE.
(4) 2,5-Diamino-6-(5'-triphosphoryl-3',4'-trihydroxy-2'-oxopentyl)-amino-4-oxopyrimidine => 7,8-Dihydroneopterin 3'-triphosphate. 7,8-Dihydroneopterin 3'-triphosphate + H2O <=> 2,5-Diamino-6-(5'-triphosphoryl-3',4'-trihydroxy-2'-oxopentyl)-amino-4-oxopyrimidine (R04639, EC 3.5.4.16). Catalysed by GTP cyclohydrolase IA: folE.
(5) 7,8-Dihydroneopterin 3'-triphosphate => Dihydroneopterin phosphate. 7,8-Dihydroneopterin 3'-triphosphate + H2O <=> Dihydroneopterin phosphate + Diphosphate (R04638, EC 3.6.1.67). Catalysed by dihydroneopterin triphosphate diphosphatase: BG05_2587, BG05_4902.
(6) Dihydroneopterin phosphate => 7,8-Dihydroneopterin. Reaction R04621. No gene is listed for this step.
* Alternative to steps 5-6: 7,8-Dihydroneopterin 3'-triphosphate => 7,8-Dihydroneopterin. 7,8-Dihydroneopterin 3'-triphosphate + 3 H2O <=> 7,8-Dihydroneopterin + 3 Orthophosphate (R04620, EC 3.1.3.1). Catalysed by alkaline phosphatase: phoB (BG05_1677), BG05_2685.
(7) 7,8-Dihydroneopterin => 6-(Hydroxymethyl)-7,8-dihydropterin. 7,8-Dihydroneopterin <=> Glycolaldehyde + 6-(Hydroxymethyl)-7,8-dihydropterin (R03504, EC 4.1.2.25). Catalysed by 7,8-dihydroneopterin aldolase/epimerase/oxygenase: folB (BG05_432).
(8) 6-(Hydroxymethyl)-7,8-dihydropterin => 6-Hydroxymethyl-7,8-dihydropterin diphosphate. ATP + 6-(Hydroxymethyl)-7,8-dihydropterin <=> AMP + 6-Hydroxymethyl-7,8-dihydropterin diphosphate (R03503, EC 2.7.6.3). Catalysed by 2-amino-4-hydroxy-6-hydroxymethyldihydropteridine diphosphokinase: folK (BG05_431).
(9) From the product of step 7: 6-(Hydroxymethyl)-7,8-dihydropterin => Dihydropteroate. 6-(Hydroxymethyl)-7,8-dihydropterin + 4-Aminobenzoate <=> Dihydropteroate + H2O (R03066, EC 2.5.1.15). Catalysed by dihydropteroate synthase: folP (BG05_433).
(10) From the product of step 8: 6-Hydroxymethyl-7,8-dihydropterin diphosphate => Dihydropteroate. 6-Hydroxymethyl-7,8-dihydropterin diphosphate + 4-Aminobenzoate <=> Diphosphate + Dihydropteroate (R03067, EC 2.5.1.15). Catalysed by dihydropteroate synthase: folP.
(11) Dihydropteroate => Dihydrofolate. ATP + Dihydropteroate + L-Glutamate <=> ADP + Orthophosphate + Dihydrofolate (R02237, EC 6.3.2.12, 6.3.2.17). Catalysed by dihydrofolate synthase / folylpolyglutamate synthase: folC (BG05_1572).
(12) Dihydrofolate <=> Tetrahydrofolate. Tetrahydrofolate + NAD+ <=> Dihydrofolate + NADH + H+ (R00936, EC 1.5.1.3). Catalysed by dihydrofolate reductase: dfrD (BG05_3796). Alternatively: Tetrahydrofolate + NADP+ <=> Dihydrofolate + NADPH + H+ (R00939, EC 1.5.1.3). Catalysed by dihydrofolate reductase: dfrD.

PreQ1 biosynthesis, GTP => 7-Aminomethyl-7-deazaguanine (module M00988, complete in this genome)
(1) GTP => Formamidopyrimidine nucleoside triphosphate. Reaction R00428 (folE), as in step 1 of module M00126.
(2) Formamidopyrimidine nucleoside triphosphate => 2,5-Diaminopyrimidine nucleoside triphosphate. Reaction R05046 (folE), as in step 2 of module M00126.
(3) 2,5-Diaminopyrimidine nucleoside triphosphate => 2,5-Diamino-6-(5'-triphosphoryl-3',4'-trihydroxy-2'-oxopentyl)-amino-4-oxopyrimidine. Reaction R05048 (folE), as in step 3 of module M00126.
(4) 2,5-Diamino-6-(5'-triphosphoryl-3',4'-trihydroxy-2'-oxopentyl)-amino-4-oxopyrimidine => 7,8-Dihydroneopterin 3'-triphosphate. Reaction R04639 (folE), as in step 4 of module M00126.
(5) 7,8-Dihydroneopterin 3'-triphosphate => 6-Carboxy-5,6,7,8-tetrahydropterin. 7,8-Dihydroneopterin 3'-triphosphate + H2O <=> 6-Carboxy-5,6,7,8-tetrahydropterin + Acetaldehyde + Triphosphate (R09959, EC 4.1.2.50). Catalysed by 6-pyruvoyltetrahydropterin/6-carboxytetrahydropterin synthase: queD (BG05_4556).
(6) 6-Carboxy-5,6,7,8-tetrahydropterin => 7-Carboxy-7-carbaguanine. 6-Carboxy-5,6,7,8-tetrahydropterin <=> 7-Carboxy-7-carbaguanine + Ammonia (R10002, EC 4.3.99.3). Catalysed by 7-carboxy-7-deazaguanine synthase: queE (BG05_4555).
(7) 7-Carboxy-7-carbaguanine => 7-Cyano-7-carbaguanine. 2 ATP + Ammonia + 7-Carboxy-7-carbaguanine <=> 2 AMP + 2 Diphosphate + 7-Cyano-7-carbaguanine (R09978, EC 6.3.4.20). Catalysed by 7-cyano-7-deazaguanine synthase: queC (BG05_4557).
(8) 7-Cyano-7-carbaguanine => 7-Aminomethyl-7-carbaguanine. 7-Aminomethyl-7-carbaguanine + 2 NADP+ <=> 7-Cyano-7-carbaguanine + 2 NADPH + 2 H+ (R07605, EC 1.7.1.13). Catalysed by 7-cyano-7-deazaguanine reductase: queF (BG05_4554).

Molybdenum cofactor biosynthesis, GTP => molybdenum cofactor (module M00880, complete in this genome)
(1) GTP => (8S)-3',8-Cyclo-7,8-dihydroguanosine 5'-triphosphate. GTP + S-Adenosyl-L-methionine + Reduced acceptor <=> (8S)-3',8-Cyclo-7,8-dihydroguanosine 5'-triphosphate + 5'-Deoxyadenosine + L-Methionine + Acceptor (R09394, EC 4.1.99.22). Catalysed by GTP 3',8-cyclase: moaA (BG05_1312).
(2) (8S)-3',8-Cyclo-7,8-dihydroguanosine 5'-triphosphate => Precursor Z. (8S)-3',8-Cyclo-7,8-dihydroguanosine 5'-triphosphate + H2O <=> Precursor Z + Diphosphate (R11372, EC 4.6.1.17). Catalysed by cyclic pyranopterin monophosphate synthase: moaC (BG05_1314).
(3) Precursor Z => Molybdopterin. Precursor Z + 2 Thiocarboxy-[sulfur-carrier protein] <=> Molybdopterin + 2 Sulfur-carrier protein (R09395, EC 2.8.1.12). Catalysed by molybdopterin synthase catalytic subunit: BG05_1317.
(4) Molybdopterin => Adenylated molybdopterin. ATP + Molybdopterin <=> Diphosphate + Adenylated molybdopterin (R09726, EC 2.7.7.75). Catalysed by molybdopterin adenylyltransferase: moaB (BG05_1274).
(5) Adenylated molybdopterin => Molybdoenzyme molybdenum cofactor. Adenylated molybdopterin + Molybdate <=> Molybdoenzyme molybdenum cofactor + AMP + H2O (R09735, EC 2.10.1.1). Catalysed by molybdopterin molybdotransferase: BG05_1315.

Further reactions
* GTP => 2,5-Diamino-6-(5-phospho-D-ribosylamino)pyrimidin-4(3H)-one. GTP + 4 H2O <=> Formate + 2,5-Diamino-6-(5-phospho-D-ribosylamino)pyrimidin-4(3H)-one + 2 Orthophosphate (R00425, EC 3.5.4.25). Catalysed by 3,4-dihydroxy 2-butanone 4-phosphate synthase / GTP cyclohydrolase II: ribA (BG05_1909).
* 7,8-Dihydroneopterin 3'-triphosphate => 6-Pyruvoyltetrahydropterin. 7,8-Dihydroneopterin 3'-triphosphate <=> 6-Pyruvoyltetrahydropterin + Triphosphate (R04286, EC 4.2.3.12). Catalysed by 6-pyruvoyltetrahydropterin/6-carboxytetrahydropterin synthase: queD.
* 7,8-Dihydroneopterin => 7,8-Dihydroxanthopterin. 7,8-Dihydroneopterin + Oxygen <=> 7,8-Dihydroxanthopterin + Formate + Glycolaldehyde (R11037, EC 1.13.11.81). Catalysed by 7,8-dihydroneopterin aldolase/epimerase/oxygenase: folB.
* 7,8-Dihydroneopterin <=> 7,8-Dihydromonapterin (R11073, EC 5.1.99.8). Catalysed by 7,8-dihydroneopterin aldolase/epimerase/oxygenase: folB.
* Dihydrofolate <=> Folate. Dihydrofolate + NAD+ <=> Folate + NADH + H+ (R02235, EC 1.5.1.3). Catalysed by dihydrofolate reductase: dfrD.
* Folate => Tetrahydrofolate. Tetrahydrofolate + 2 NAD+ <=> Folate + 2 NADH + 2 H+ (R00937, EC 1.5.1.3). Catalysed by dihydrofolate reductase: dfrD.
* Tetrahydrofolate <=> THF-L-glutamate. ATP + Tetrahydrofolate + L-Glutamate <=> ADP + Orthophosphate + THF-L-glutamate (R00942, EC 6.3.2.17). Catalysed by dihydrofolate synthase / folylpolyglutamate synthase: folC.
* Folate => Tetrahydrofolate. Tetrahydrofolate + 2 NADP+ <=> Folate + 2 NADPH + 2 H+ (R00940, EC 1.5.1.3). Catalysed by dihydrofolate reductase: dfrD.
* Dihydrofolate <=> Folate. Dihydrofolate + NADP+ <=> Folate + NADPH + H+ (R02236, EC 1.5.1.3). Catalysed by dihydrofolate reductase: dfrD.
* Tetrahydrobiopterin => 4a-Hydroxytetrahydrobiopterin. L-Phenylalanine + Tetrahydrobiopterin + Oxygen <=> L-Tyrosine + 4a-Hydroxytetrahydrobiopterin (R07211, EC 1.14.16.1). Catalysed by phenylalanine-4-hydroxylase: BG05_1668.
* 4a-Hydroxytetrahydrobiopterin => Dihydrobiopterin. 4a-Hydroxytetrahydrobiopterin <=> Dihydrobiopterin + H2O (R04734, EC 4.2.1.96). Catalysed by 4a-hydroxytetrahydrobiopterin dehydratase: BG05_1667.
* 7,8-Dihydrobiopterin => Tetrahydrobiopterin. Tetrahydrobiopterin + NADP+ <=> 7,8-Dihydrobiopterin + NADPH + H+ (R11765, EC 1.5.1.3). Catalysed by dihydrofolate reductase: dfrD.
* Molybdoenzyme molybdenum cofactor => Guanylyl molybdenum cofactor. Molybdoenzyme molybdenum cofactor + GTP <=> Guanylyl molybdenum cofactor + Diphosphate (R11581, EC 2.7.7.77). Catalysed by molybdenum cofactor guanylyltransferase: BG05_1275.
* 4-Amino-4-deoxychorismate => 4-Aminobenzoate. 4-Amino-4-deoxychorismate <=> 4-Aminobenzoate + Pyruvate (R05553, EC 4.1.3.38). Catalysed by 4-amino-4-deoxychorismate lyase: BG05_434.
* Chorismate => 4-Amino-4-deoxychorismate. Chorismate + 2 L-Glutamine + H2O <=> 4-Amino-4-deoxychorismate + 2 L-Glutamate + Ammonia (R12939, EC 2.6.1.123). Catalysed by 4-amino-4-deoxychorismate synthase (2-amino-4-deoxychorismate-forming) component II: BG05_435; 4-amino-4-deoxychorismate synthase (2-amino-4-deoxychorismate-forming) component I: pabB (BG05_436).
* THF-polyglutamate <=> THF-polyglutamate. ATP + THF-polyglutamate(n) + L-Glutamate <=> ADP + Orthophosphate + THF-polyglutamate(n+1) (R04241, EC 6.3.2.17). Catalysed by dihydrofolate synthase / folylpolyglutamate synthase: folC.

Modules complete in this genome
* Tetrahydrofolate biosynthesis, GTP => THF (M00126)
* Molybdenum cofactor biosynthesis, GTP => molybdenum cofactor (M00880)
* PreQ1 biosynthesis, GTP => 7-Aminomethyl-7-deazaguanine (M00988)
